YK0001 (franciscozorrilla/melanie_screen_GEMs): Aromatic Acid Breakdown
Organism: an organism or community that the file does not name
3 reactions and 3 genes.
The model file names no subsystems; reactions are grouped by the subsystem or pathway that their identifiers have in BiGG, VMH, KEGG or MetaCyc, so a group may be only a fragment of its pathway.

1. HPA permease
   H+ [periplasm] + 3 Hydroxyphenylacetic acid [periplasm] => H+ [cytosol] + 3 Hydroxyphenylacetic acid [cytosol]
   Genes: NZ_CP059048_1_1370

2. HPA monooxygenase, EC 1.14.14.9
   H+ + NADH + O2 + 3 Hydroxyphenylacetic acid => H2O + NAD+ + 3-4-Dihydroxyphenylacetate  (cytosol)
   Genes: NZ_CP059048_1_1246

3. Phenylacetic acid transport via outer membrane porin
   Phenylacetic acid [extracellular space] <=> Phenylacetic acid [periplasm]
   Genes: NZ_CP059048_1_218

Genes: NZ_CP059048_1_1370, NZ_CP059048_1_1246, NZ_CP059048_1_218